Latilactobacillus_sakei_ELA214065_testmultiplegenomes (TheMEMOLab/SalmonMicrobialGenomeAtlas_SMGA), a genome-scale metabolic model of Latilactobacillus sakei: subsystems with one or two reactions
The model file names no subsystems; reactions are grouped by the subsystem or pathway that their identifiers have in BiGG, VMH, KEGG or MetaCyc, so a group may be only a fragment of its pathway.

(aminomethyl)phosphonate degradation
- H2O + Diphosphate -> H+ + 2 Phosphate in the cytosol. diphosphate phosphohydrolase (EC 3.6.1.1), encoded by Latilactobacillus_sakei_ELA214065__testmultiplegenomes.RAST.CDS.69.

iron reduction and absorption
- H+ + NAD+ + 2 Fe2+ <-> NADH + 2 Iron (Fe3+) in the cytosol. Fe2 plus NAD plus oxidoreductase (EC 1.16.1.7), encoded by unknown gene.

Nitrogen metabolism
- H2O + CO2 -> H+ + Bicarbonate in the cytosol. carbonate hydro lyase carbon dioxide forming (EC 4.2.1.1), encoded by unknown gene.
- 2 H+ + cbmt -> CO2 + Ammonium in the cytosol. carbamate hydro lyase (EC 3.5.1.110, 4.2.1.104), encoded by unknown gene.

Riboflavin metabolism
- ATP + Riboflavin <-> H+ + ADP + FMN in the cytosol. ATP riboflavin 5 phosphotransferase (EC 2.7.1.26), encoded by Latilactobacillus_sakei_ELA214065__testmultiplegenomes.RAST.CDS.1250.
- ATP + FMN -> Diphosphate + FAD in the cytosol. ATP FMN adenylyltransferase (EC 2.7.7.2), encoded by Latilactobacillus_sakei_ELA214065__testmultiplegenomes.RAST.CDS.1250.

pyruvate fermentation to acetate and lactate I
- Pyruvate + NAD+ + CoA -> CO2 + NADH + Acetyl-CoA in the cytosol. pyruvate NAD plus 2 oxidoreductase CoA acetylating (EC 1.2.1.-, 1.2.1.M10, 1.2.4.1), encoded by Latilactobacillus_sakei_ELA214065__testmultiplegenomes.RAST.CDS.178 or Latilactobacillus_sakei_ELA214065__testmultiplegenomes.RAST.CDS.177 or Latilactobacillus_sakei_ELA214065__testmultiplegenomes.RAST.CDS.175 or Latilactobacillus_sakei_ELA214065__testmultiplegenomes.RAST.CDS.176.

Phenylalanine metabolism
- NAD+ + CoA + Acetaldehyde <-> H+ + NADH + Acetyl-CoA in the cytosol. acetaldehyde NAD plus oxidoreductase CoA acetylating (EC 1.2.1.10), encoded by (Latilactobacillus_sakei_ELA214065__testmultiplegenomes.RAST.CDS.776 or Latilactobacillus_sakei_ELA214065__testmultiplegenomes.RAST.CDS.1890 or Latilactobacillus_sakei_ELA214065__testmultiplegenomes.RAST.CDS.618 or Latilactobacillus_sakei_ELA214065__testmultiplegenomes.RAST.CDS.1100 or Latilactobacillus_sakei_ELA214065__testmultiplegenomes.RAST.CDS.235) or Latilactobacillus_sakei_ELA214065__testmultiplegenomes.RAST.CDS.1100.
- 2-Oxoglutarate + L-Phenylalanine <-> L-Glutamate + Phenylpyruvate in the cytosol. L Phenylalanine 2 oxoglutarate aminotransferase (EC 2.6.1.1, 2.6.1.5, 2.6.1.57), encoded by Latilactobacillus_sakei_ELA214065__testmultiplegenomes.RAST.CDS.1094 or Latilactobacillus_sakei_ELA214065__testmultiplegenomes.RAST.CDS.1358.

Taurine and hypotaurine metabolism
- Phosphate + Acetyl-CoA <-> CoA + Acetyl phosphate in the cytosol. acetyl CoA phosphate acetyltransferase (EC 2.3.1.8), encoded by Latilactobacillus_sakei_ELA214065__testmultiplegenomes.RAST.CDS.1349.
- ATP + Acetate <-> ADP + Acetyl phosphate in the cytosol. ATP acetate phosphotransferase (EC 2.7.2.1, 2.7.2.15), encoded by Latilactobacillus_sakei_ELA214065__testmultiplegenomes.RAST.CDS.271 or Latilactobacillus_sakei_ELA214065__testmultiplegenomes.RAST.CDS.272 or Latilactobacillus_sakei_ELA214065__testmultiplegenomes.RAST.CDS.1638 or Latilactobacillus_sakei_ELA214065__testmultiplegenomes.RAST.CDS.1302.

Fatty Acid Degradation
- 2 Acetyl-CoA -> CoA + Acetoacetyl-CoA in the cytosol. Acetyl CoA acetyl CoA C acetyltransferase (EC 2.3.1.9), encoded by Latilactobacillus_sakei_ELA214065__testmultiplegenomes.RAST.CDS.1490 or Latilactobacillus_sakei_ELA214065__testmultiplegenomes.RAST.CDS.1490.

superoxide radicals degradation
- O2 + Hydrogen peroxide -> 2 H+ + 2 Superoxide anion in the cytosol. superoxide superoxide oxidoreductase (EC 1.15.1.1), encoded by Latilactobacillus_sakei_ELA214065__testmultiplegenomes.RAST.CDS.750.

D-Alanine metabolism
- L-Alanine <-> D-Alanine in the cytosol. alanine racemase (EC 5.1.1.1), encoded by Latilactobacillus_sakei_ELA214065__testmultiplegenomes.RAST.CDS.324 or Latilactobacillus_sakei_ELA214065__testmultiplegenomes.RAST.CDS.1727.
- ATP + 2 D-Alanine -> H+ + ADP + Phosphate + D-Alanyl-D-alanine in the cytosol. D alanine D alanine ligase ADP forming (EC 6.3.2.4), encoded by Latilactobacillus_sakei_ELA214065__testmultiplegenomes.RAST.CDS.1775.

Phosphonate and phosphinate metabolism
- H2O + ppaca -> H+ + Phosphate + Acetaldehyde in the cytosol. 2 Phosphonoacetaldehyde phosphonohydrolase (EC 3.11.1.1), encoded by Latilactobacillus_sakei_ELA214065__testmultiplegenomes.RAST.CDS.275.

Carbon fixation in photosynthetic organisms
- Phosphate + D-Fructose 6-phosphate <-> H2O + Acetyl phosphate + D-Erythrose 4-phosphate in the cytosol. D fructose 6 phosphate D erythrose 4 phosphate lyase adding phosphate acetyl phosphate forming (EC 4.1.2.22), encoded by Latilactobacillus_sakei_ELA214065__testmultiplegenomes.RAST.CDS.474.
- Sedoheptulose 1,7-bisphosphate <-> D-Erythrose 4-phosphate + Dihydroxyacetone phosphate in the cytosol. Sedoheptulose 1 7 bisphosphate D glyceraldehyde 3 phosphate lyase (EC 4.1.2.-, 4.1.2.13), encoded by Latilactobacillus_sakei_ELA214065__testmultiplegenomes.RAST.CDS.1540.

pentose phosphate pathway (oxidative branch) I
- NADP+ + D-Glucose 6-phosphate -> H+ + NADPH + 6-phospho-D-glucono-1,5-lactone in the cytosol. D glucose 6 phosphate NADP plus 1 oxidoreductase (EC 1.1.1.363, 1.1.1.49), encoded by Latilactobacillus_sakei_ELA214065__testmultiplegenomes.RAST.CDS.1102.

Carbon fixation pathways in prokaryotes
- NADPH + Propenoyl-CoA <-> NADP+ + Propanoyl-CoA in the cytosol. propanoyl CoA NADP plus 2 oxidoreductase (EC 1.3.1.-, 1.3.1.84), encoded by Latilactobacillus_sakei_ELA214065__testmultiplegenomes.RAST.CDS.1371.

Valine, leucine and isoleucine degradation
- Acetyl-CoA + Propanoyl-CoA <-> CoA + 2-Methyl-3-acetoacetyl-CoA in the cytosol. acetyl CoA propanoyl CoA 2 C acetyltransferase (EC 2.3.1.16, 2.3.1.9), encoded by Latilactobacillus_sakei_ELA214065__testmultiplegenomes.RAST.CDS.1490.

glycerol degradation V
- Phosphoenolpyruvate + Dihydroxyacetone <-> Pyruvate + Dihydroxyacetone phosphate in the cytosol. Phosphoenolpyruvate glycerone phosphotransferase (EC 2.7.1.121), encoded by Latilactobacillus_sakei_ELA214065__testmultiplegenomes.RAST.CDS.1468.

Biotin metabolism
- ATP + Biotin -> Diphosphate + Biotinyl 5 AMP in the cytosol. biotin CoA ligase AMP forming (EC 6.2.1.11, 6.3.4.10, 6.3.4.11), encoded by Latilactobacillus_sakei_ELA214065__testmultiplegenomes.RAST.CDS.1242.
- Biotinyl 5 AMP + Apocarboxylase (Lys residue) <-> H+ + AMP + Holocarboxylase (biotin covalent bound to Lys residue of apoC) in the cytosol. Biotinyl 5 AMP apo carboxylase ligase AMP forming (EC 6.3.4.10, 6.3.4.11, 6.3.4.15), encoded by Latilactobacillus_sakei_ELA214065__testmultiplegenomes.RAST.CDS.1242.

Inositol phosphate metabolism
- H2O + 1D-myo-Inositol 1-phosphate -> Phosphate + Myo-Inositol in the cytosol. 1D myo Inositol 1 phosphate phosphohydrolase (EC 3.1.3.25), encoded by Latilactobacillus_sakei_ELA214065__testmultiplegenomes.RAST.CDS.173.
- H2O + 1D-myo-Inositol 4-phosphate -> Phosphate + Myo-Inositol in the cytosol. 1D myo Inositol 4 phosphate phosphohydrolase (EC 3.1.3.25), encoded by Latilactobacillus_sakei_ELA214065__testmultiplegenomes.RAST.CDS.173.

Valine, leucine and isoleucine biosynthesis
- H+ + 3-Carboxy-4-methyl-2-oxopentanoate -> CO2 + 4-Methyl-2-oxopentanoate in the cytosol. R01652, encoded by unknown gene.
- H+ + Pyruvate + 2-Oxobutanoate -> CO2 + (S)-2-Aceto-2-hydroxybutanoate in the cytosol. pyruvate 2 oxobutanoate acetaldehydetransferase decarboxylating (EC 2.2.1.6), encoded by Latilactobacillus_sakei_ELA214065__testmultiplegenomes.RAST.CDS.80.

sedoheptulose bisphosphate bypass
- ATP + Sedoheptulose 7-phosphate -> H+ + ADP + Sedoheptulose 1,7-bisphosphate in the cytosol. ATP Sedoheptulose 7 phosphate 1 phosphotransferase (EC 2.7.1.11), encoded by Latilactobacillus_sakei_ELA214065__testmultiplegenomes.RAST.CDS.127.

Synthesis and degradation of ketone bodies
- H2O + Acetyl-CoA + Acetoacetyl-CoA -> H+ + CoA + Hydroxymethylglutaryl CoA in the cytosol. acetyl CoA acetoacetyl CoA C acetyltransferase thioester hydrolysing carboxymethyl forming (EC 2.3.3.10, 4.1.3.5), encoded by Latilactobacillus_sakei_ELA214065__testmultiplegenomes.RAST.CDS.1488.

Biosynthesis of siderophore group nonribosomal peptides
- H2O + Isochorismate -> Pyruvate + 2,3-Dihydro-2,3-dihydroxybenzoate in the cytosol. Isochorismate pyruvate hydrolase (EC 3.3.2.1), encoded by Latilactobacillus_sakei_ELA214065__testmultiplegenomes.RAST.CDS.1654.

Benzoate degradation
- H+ + 2c25dho -> CO2 + 5-Oxo-4,5-dihydrofuran-2-acetate in the cytosol. 4 Carboxymuconolactone carboxy lyase (EC 4.1.1.44), encoded by Latilactobacillus_sakei_ELA214065__testmultiplegenomes.RAST.CDS.1202.

Lysine degradation
- 6-Amino-2-oxohexanoate -> H2O + H+ + Delta1-Piperideine-2-carboxylate in the cytosol. R04175, encoded by unknown gene.

Tryptophan metabolism
- 2 Amino 3 carboxymuconate semialdehyde -> H2O + Quinolinate in the cytosol. R04293, encoded by unknown gene.

rubber biosynthesis
- Isopentenyl diphosphate + Farnesyl diphosphate -> H+ + Diphosphate + Trans,trans,cis-Geranylgeranyl diphosphate in the cytosol. Farnesyl diphosphate Isopentenyl diphosphate farnesyl cistransferase (EC 2.5.1.-), encoded by Latilactobacillus_sakei_ELA214065__testmultiplegenomes.RAST.CDS.1268.

poly(ribitol phosphate) wall teichoic acid biosynthesis I (B. subtilis)
- UDP-N-acetyl-D-mannosamine + Undecaprenyl diphospho N-acetyl-glucosamine <-> UDP + acbdma14gapuc in the cytosol. UDP N acetyl D mannosamine N acetyl beta D glucosaminyldiphosphoundecaprenol beta 1 4 N acetylmannosaminyltransferase (EC 2.4.1.187), encoded by Latilactobacillus_sakei_ELA214065__testmultiplegenomes.RAST.CDS.1584.

Vitamin B6 metabolism
- L-Glutamine + Glyceraldehyde 3-phosphate + D-Ribulose 5-phosphate -> 3 H2O + H+ + Phosphate + L-Glutamate + Pyridoxal 5'-phosphate in the cytosol. Pyridoxal 5 phosphate synthase, encoded by unknown gene.

Sulfur metabolism
- Reduced thioredoxin + 3'-Phosphoadenylyl sulfate -> H+ + Adenosine 3',5'-bisphosphate + Oxidized thioredoxin + Sulfite in the cytosol. adenosine 3 5 bisphosphate sulfite oxidized thioredoxin oxidoreductase 3 phosphoadenosine 5 phosphosulfate forming (EC 1.8.4.8), encoded by Latilactobacillus_sakei_ELA214065__testmultiplegenomes.RAST.CDS.1837 or Latilactobacillus_sakei_ELA214065__testmultiplegenomes.RAST.CDS.1115.

1,3-propanediol biosynthesis (engineered)
- D-Glucose [extracellular space] + H+ [extracellular space] -> H+ [cytosol] + D-Glucose [cytosol]. D glucose transport in via proton symport, encoded by Latilactobacillus_sakei_ELA214065__testmultiplegenomes.RAST.CDS.1216.

glycerol degradation I
- Glycerol [cytosol] <-> Glycerol [extracellular space]. RXN0 1683cemaizeexpGLYCEROL, encoded by Latilactobacillus_sakei_ELA214065__testmultiplegenomes.RAST.CDS.368 or Latilactobacillus_sakei_ELA214065__testmultiplegenomes.RAST.CDS.1185 or Latilactobacillus_sakei_ELA214065__testmultiplegenomes.RAST.CDS.796.

long-chain fatty acid activation
- ATP + CoA + Tetradecanoate (n-C14:0) -> H+ + Diphosphate + AMP + Tetradecanoyl-CoA (n-C14:0CoA) in the cytosol. acyl coenzyme A ligase (EC 6.2.1.3), encoded by unknown gene.

Lipoic acid metabolism
- ATP + Lipoate -> Diphosphate + Lipoyl-AMP(1-) in the cytosol. ATP lipoate adenylyltransferase (EC 2.7.7.63), encoded by Latilactobacillus_sakei_ELA214065__testmultiplegenomes.RAST.CDS.784.
- ATP + Lipoate -> Diphosphate + Lipoyl-AMP(1-) in the cytosol. ATP lipoate adenylyltransferase (EC 2.7.7.63), encoded by Latilactobacillus_sakei_ELA214065__testmultiplegenomes.RAST.CDS.784.

9-decynoate biosynthesis
- ATP + ACP + Decanoate (n-C10:0) -> H+ + Diphosphate + AMP + Decanoyl-ACP (n-C10:0ACP) in the cytosol. acyl acyl carrier protein synthetase n C10 0 (EC 6.2.1.20), encoded by Latilactobacillus_sakei_ELA214065__testmultiplegenomes.RAST.CDS.846 or Latilactobacillus_sakei_ELA214065__testmultiplegenomes.RAST.CDS.343.

enterobacterial common antigen biosynthesis
- UDP-N-acetyl-D-glucosamine + Undecaprenyl phosphate <-> UMP + Undecaprenyl diphospho N-acetyl-glucosamine in the cytosol. UDP N acetyl D glucosamine undecaprenyl phosphate N acetyl D glucosamine phosphotransferase (EC 2.7.8.33), encoded by Latilactobacillus_sakei_ELA214065__testmultiplegenomes.RAST.CDS.672.

ATP biosynthesis
- ADP [cytosol] + Phosphate [cytosol] + 4 H+ [extracellular space] <-> ATP [cytosol] + H2O [cytosol] + 3 H+ [cytosol]. F1 ATPase (EC 3.6.3.14, 7.1.2.2), encoded by Latilactobacillus_sakei_ELA214065__testmultiplegenomes.RAST.CDS.1145 or (Latilactobacillus_sakei_ELA214065__testmultiplegenomes.RAST.CDS.1141 and Latilactobacillus_sakei_ELA214065__testmultiplegenomes.RAST.CDS.1139 and Latilactobacillus_sakei_ELA214065__testmultiplegenomes.RAST.CDS.1142 and Latilactobacillus_sakei_ELA214065__testmultiplegenomes.RAST.CDS.1140 and Latilactobacillus_sakei_ELA214065__testmultiplegenomes.RAST.CDS.1143) or Latilactobacillus_sakei_ELA214065__testmultiplegenomes.RAST.CDS.1146.

glycerol-3-phosphate to cytochrome bo oxidase electron transfer
- Glycerol 3-phosphate + Ubiquinone-8 -> Dihydroxyacetone phosphate + Ubiquinol-8 in the cytosol. sn glycerol 3 phosphate ubiquinone 8 oxidoreductase (EC 1.1.5.3, 1.1.99.5), encoded by Latilactobacillus_sakei_ELA214065__testmultiplegenomes.RAST.CDS.795.
- Glycerol 3-phosphate + 2-Demethylmenaquinone 8 -> Dihydroxyacetone phosphate + 2-Demethylmenaquinol 8 in the cytosol. anaerobic glycerol 3 phosphate dehydrogenase (EC 1.1.5.3, 1.1.99.5), encoded by Latilactobacillus_sakei_ELA214065__testmultiplegenomes.RAST.CDS.795.

Lipid A-core biosynthesis (E. coli K-12)
- 3 H+ + ADP-L-glycero-D-manno-heptose + KDO(2)-lipid (A) -> ADP + Heptosyl-kdo2-lipidA in the cytosol. RXN0 5118c (EC 2.4.-.-), encoded by unknown gene.
- ADP-L-glycero-D-manno-heptose + Heptosyl-kdo2-lipidA -> ADP + Heptosyl-heptosyl-kdo2-lipidA in the cytosol. RXN0 5061c (EC 2.-.-.-), encoded by unknown gene.

aerobic respiration I (cytochrome c)
- H+ + NADH + Ubiquinone-8 -> NAD+ + Ubiquinol-8 in the cytosol. dihydronicotinamide adenine dinucleotide coenzyme Q reductase (EC 1.6.5.2, 1.6.5.3, 1.6.5.9), encoded by Latilactobacillus_sakei_ELA214065__testmultiplegenomes.RAST.CDS.1401 or (Latilactobacillus_sakei_ELA214065__testmultiplegenomes.RAST.CDS.1928 or Latilactobacillus_sakei_ELA214065__testmultiplegenomes.RAST.CDS.1036) or Latilactobacillus_sakei_ELA214065__testmultiplegenomes.RAST.CDS.912.

heterolactic fermentation
- NAD+ + 6-Phospho-D-gluconate -> CO2 + NADH + D-Ribulose 5-phosphate in the cytosol. RXN 3341c (EC 1.1.1.343, 1.1.1.44), encoded by Latilactobacillus_sakei_ELA214065__testmultiplegenomes.RAST.CDS.482 or Latilactobacillus_sakei_ELA214065__testmultiplegenomes.RAST.CDS.1391.

Butanoate metabolism
- H+ + alac_S -> CO2 + actn_R in the cytosol. S 2 Hydroxy 2 methyl 3 oxobutanoate carboxy lyase (EC 4.1.1.5), encoded by Latilactobacillus_sakei_ELA214065__testmultiplegenomes.RAST.CDS.79.
- NAD+ + R R 2 3 Butanediol <-> H+ + NADH + actn_R in the cytosol. R Butane 2 3 diol NAD plus oxidoreductase (EC 1.1.1.4), encoded by Latilactobacillus_sakei_ELA214065__testmultiplegenomes.RAST.CDS.477.

base-degraded thiamine salvage
- H2O + H+ + (4-amino-2-methylpyrimidin-5-yl)methanaminium <-> Ammonium + 4-Amino-5-hydroxymethyl-2-methylpyrimidine in the cytosol. 4 amino 5 aminomethyl 2 methylpyrimidine aminohydrolase (EC 3.5.99.2), encoded by Latilactobacillus_sakei_ELA214065__testmultiplegenomes.RAST.CDS.188.

thiamine diphosphate biosynthesis I (E. coli)
- 2 H+ + 2-Methyl-4-amino-5-hydroxymethylpyrimidine diphosphate + 2-[(2R,5Z)-2-Carboxy-4-methylthiazol-5(2H)-ylidene]ethyl phosphate -> Diphosphate + CO2 + Thiamin monophosphate in the cytosol. thiamin phosphate synthase (EC 2.5.1.3), encoded by Latilactobacillus_sakei_ELA214065__testmultiplegenomes.RAST.CDS.1768.

L-lysine degradation VII
- Hydrogen peroxide + 6-Amino-2-oxohexanoate -> H2O + CO2 + 5-Aminopentanoate in the cytosol. RXN 8243c, encoded by unknown gene.

arsenic detoxification (yeast)
- H+ [extracellular space] + Arsenite [cytosol] <-> H+ [cytosol] + Arsenite [extracellular space]. arsenite proton antiport, encoded by Latilactobacillus_sakei_ELA214065__testmultiplegenomes.RAST.CDS.1927.

methanogenesis from H2 and CO2
- H2O + 2 Oxidized ferredoxin + Formyl-methanofurans <-> H+ + CO2 + 2 Reduced ferredoxin + Methanofurans in the cytosol. R_rxn46184 (EC 1.2.7.12), encoded by Latilactobacillus_sakei_ELA214065__testmultiplegenomes.RAST.CDS.657 or Latilactobacillus_sakei_ELA214065__testmultiplegenomes.RAST.CDS.656.

prenylated FMNH2 biosynthesis
- Reduced FMN + DMAP <-> Phosphate + 3,3,4,5-tetramethyl-7-[(2S,3S,4R)-2,3,4-trihydroxy-5-(phosphonatooxy)pentyl]-2,3-dihydro-1H,7H-naphtho[1,8-fg]pteridine-9,11(8H,10H)-dione in the cytosol. R_rxn46694 (EC 2.5.1.129), encoded by Latilactobacillus_sakei_ELA214065__testmultiplegenomes.RAST.CDS.578.